One subsystem of Path2Models BMID000000140912, a genome-scale metabolic model of Dictyoglomus thermophilum (strain ATCC 35947 / DSM 3960 / H-6-12): 2 reactions and 7 genes.
The model assigns no subsystems; reactions are grouped by the KEGG pathway of their KEGG reaction, so a group may be only a fragment of its pathway. Arrows are two-way because the pipeline did not curate directions.

- H2O + cis-beta-D-glucosyl-2-hydroxycinnamate <=> cis-2-coumarate + D-glucopyranose in the intracellular. beta-D-Glucosyl-2-coumarinate glucohydrolase (EC 3.2.1.21), encoded by DICTH_0047 or DICTH_0262 or DICTH_0359 or DICTH_0696 or DICTH_1614 or DICTH_1689 or DICTH_1949. KEGG R04998.
- H2O + coumarin <=> H(+) + cis-2-coumarate in the intracellular. R04999, no gene assigned. KEGG R04999.

Genes: DICTH_0047, DICTH_0262, DICTH_0359, DICTH_0696, DICTH_1614, DICTH_1689, DICTH_1949

Subsystem: Phenylpropanoid biosynthesis